One subsystem of AGORA2 Enterococcus faecalis B1851, a genome-scale metabolic model of Enterococcus faecalis B1851, version 2.01: 6 reactions and 6 genes.

1. glutamate racemase, EC 5.1.1.3
   D-Glutamate <-> L-glutamate  (cytosol)
   Genes: 1157381.3.1086.peg
   MetaNetX MNXR31606

2. L-Alanine Transaminase, EC 2.6.1.2
   2-Oxoglutarate + L-alanine <-> L-glutamate + Pyruvate  (cytosol)
   Genes: 1157381.3.1269.peg
   Rhea 19456; KEGG R00258; MetaNetX MNXR95698

3. Glutamine Synthetase, EC 6.3.1.2
   ATP + L-glutamate + Ammonium -> ADP + L-glutamine + H+ + phosphate  (cytosol)
   Genes: 1157381.3.2073_18.peg
   Rhea 16172; KEGG R00253; MetaNetX MNXR100024

4. L-Glutamate:NADP+ oxidoreductase (transaminating), EC 1.4.1.13
   2 L-glutamate + NADP+ <-> 2-Oxoglutarate + L-glutamine + H+ + NADPH  (cytosol)
   Genes: unknown gene and (SO5_RS16690 or SO5_RS16590)
   MetaNetX MNXR31609

5. glutamate synthase (NADH2), EC 1.4.1.13
   2-Oxoglutarate + L-glutamine + H+ + NADH -> 2 L-glutamate + NAD+  (cytosol)
   Genes: 1157381.3.2360_2.peg
   MetaNetX MNXR31608

6. 1-pyrroline-5-carboxylate dehydrogenase, EC 1.5.1.12
   1-Pyrroline-5-carboxylate + 2 H2O + NAD+ -> L-glutamate + H+ + NADH  (cytosol)
   MetaNetX MNXR69619

Subsystem: Glutamate metabolism